iCre1355_hetero (FarukEfe/McMasterU-iGEM-2025-Modelling): Lysine biosynthesis
Organism: Chlamydomonas reinhardtii
11 reactions and 15 genes.

1. aspartate kinase (ASPK), EC 2.7.2.4
   ATP + L-Aspartate -> ADP + 4-Phospho-L-aspartate  (chloroplast)
   Genes: Cre10.g458500.t1.2 or Cre18.g749447.t1.1 or Cre18.g749447.t2.1

2. aspartate-semialdehyde dehydrogenase (ASADH), EC 1.2.1.11
   4-Phospho-L-aspartate + Nicotinamide adenine dinucleotide phosphate - reduced + H+ -> L-Aspartate 4-semialdehyde + Phosphate + Nicotinamide adenine dinucleotide phosphate  (chloroplast)
   Genes: Cre09.g389689.t1.1

3. homoserine dehydrogenase (HSDH), EC 1.1.1.3
   L-Aspartate 4-semialdehyde + Nicotinamide adenine dinucleotide phosphate - reduced + H+ -> L-Homoserine + Nicotinamide adenine dinucleotide phosphate  (chloroplast)
   Genes: Cre02.g109550.t1.2 or Cre18.g749447.t1.1 or Cre18.g749447.t2.1

4. dihydrodipicolinate synthase (DHDPS)
   L-Aspartate 4-semialdehyde + Pyruvate -> 2,3-Dihydrodipicolinate + 2 H2O + H+  (cytosol)
   Genes: Cre02.g107300.t1.2

5. dihydrodipicolinate reductase (DHPR), EC 1.5.1.34
   2,3-Dihydrodipicolinate + Nicotinamide adenine dinucleotide phosphate - reduced + H+ -> 2,3,4,5-Tetrahydrodipicolinate + Nicotinamide adenine dinucleotide phosphate  (cytosol)
   Genes: Cre14.g627850.t1.2 or Cre16.g656300.t1.1

6. LL-diaminopimelate aminotransferase (DAPAT)
   2,3,4,5-Tetrahydrodipicolinate + L-Glutamate + H2O + H+ <-> LL-2,6-Diaminoheptanedioate + 2-Oxoglutarate  (cytosol)
   Genes: Cre17.g734200.t1.2

7. diaminopimelate epimerase (DAPEP)
   LL-2,6-Diaminoheptanedioate <-> meso-2,6-Diaminoheptanedioate  (cytosol)
   Genes: Cre05.g237400.t1.2

8. diaminopimelate decarboxylase (DAPDC), EC 4.1.1.20
   meso-2,6-Diaminoheptanedioate + H+ -> L-Lysine + CO2  (cytosol)
   Genes: Cre01.g050100.t1.2

9. lysine---tRNA ligase (LYSTL)
   ATP + L-Lysine + tRNA(Lys) -> AMP + Diphosphate + L-Lysine-tRNA (Lys) + H+  (cytosol)
   Genes: Cre03.g160500.t1.2

10. Lysine-tRNA aminoacylhydrolase (LYSTAH)
   L-Lysine-tRNA (Lys) + H2O -> L-Lysine + tRNA(Lys)  (cytosol)
   Genes: Cre17.g747297.t1.1 or Cre02.g076600.t1.2

11. lysine---tRNA ligase (LYSTLm)
   ATP + L-Lysine + tRNA(Lys) -> AMP + Diphosphate + L-Lysine-tRNA (Lys) + H+  (mitochondria)
   Genes: Cre03.g160500.t1.2 or Cre06.g296250.t1.1

Genes: Cre09.g389689.t1.1, Cre10.g458500.t1.2, Cre18.g749447.t1.1, Cre18.g749447.t2.1, Cre02.g109550.t1.2, Cre17.g734200.t1.2, Cre05.g237400.t1.2, Cre01.g050100.t1.2, Cre02.g107300.t1.2, Cre14.g627850.t1.2, Cre16.g656300.t1.1, Cre03.g160500.t1.2, Cre06.g296250.t1.1, Cre17.g747297.t1.1, Cre02.g076600.t1.2